# Biosynthesis of secondary metabolites - Lysobacter soli (part 1 of 3)
KEGG pathway lsol01110
Organism: Lysobacter soli (Prokaryotes > Bacteria > other Gammaproteobacteria > Lysobacter)
The steps and any description are KEGG's general ones. This genome's genes are matched to them by orthology.
Class: Pathway map

[Valine/isoleucine biosynthesis, pyruvate => valine / 2-oxobutanoate => isoleucine (module M00019, complete in this genome)]
1) Pyruvate <=> (S)-2-Acetolactate. (S)-2-Acetolactate + CO2 <=> 2 Pyruvate (R00226, EC 2.2.1.6). Catalysed by acetolactate synthase I/II/III large subunit: GOY17_16260; acetolactate synthase II small subunit: GOY17_16265.
2) (S)-2-Acetolactate <=> 3-Hydroxy-3-methyl-2-oxobutanoic acid (R05071, EC 1.1.1.86). Catalysed by ketol-acid reductoisomerase: ilvC (GOY17_16255).
3) 3-Hydroxy-3-methyl-2-oxobutanoic acid <=> (R)-2,3-Dihydroxy-3-methylbutanoate. (R)-2,3-Dihydroxy-3-methylbutanoate + NADP+ <=> 3-Hydroxy-3-methyl-2-oxobutanoic acid + NADPH + H+ (R04440, EC 1.1.1.86). Catalysed by ketol-acid reductoisomerase: ilvC.
Alternative to steps 2-3: (S)-2-Acetolactate => (R)-2,3-Dihydroxy-3-methylbutanoate. (R)-2,3-Dihydroxy-3-methylbutanoate + NADP+ <=> (S)-2-Acetolactate + NADPH + H+ (R04439, EC 1.1.1.86). Catalysed by ketol-acid reductoisomerase: ilvC.
4) (R)-2,3-Dihydroxy-3-methylbutanoate <=> 3-Methyl-2-oxobutanoic acid. (R)-2,3-Dihydroxy-3-methylbutanoate <=> 3-Methyl-2-oxobutanoic acid + H2O (R04441, EC 4.2.1.9). Catalysed by dihydroxy-acid dehydratase: GOY17_16250.
5) 3-Methyl-2-oxobutanoic acid <=> L-Valine. L-Valine + 2-Oxoglutarate <=> 3-Methyl-2-oxobutanoic acid + L-Glutamate (R01214, EC 2.6.1.42). Catalysed by branched-chain amino acid aminotransferase: GOY17_15215, GOY17_16270.
6) New starting compound: 2-Oxobutanoate <=> (S)-2-Aceto-2-hydroxybutanoate. Pyruvate + 2-Oxobutanoate <=> (S)-2-Aceto-2-hydroxybutanoate + CO2 (R08648, EC 2.2.1.6). Catalysed by acetolactate synthase I/II/III large subunit: GOY17_16260; acetolactate synthase II small subunit: GOY17_16265.
7) (S)-2-Aceto-2-hydroxybutanoate <=> (R)-3-Hydroxy-3-methyl-2-oxopentanoate (R05069, EC 1.1.1.86). Catalysed by ketol-acid reductoisomerase: ilvC.
8) (R)-3-Hydroxy-3-methyl-2-oxopentanoate <=> (R)-2,3-Dihydroxy-3-methylpentanoate. (R)-2,3-Dihydroxy-3-methylpentanoate + NADP+ <=> (R)-3-Hydroxy-3-methyl-2-oxopentanoate + NADPH + H+ (R05068, EC 1.1.1.86). Catalysed by ketol-acid reductoisomerase: ilvC.
9) (R)-2,3-Dihydroxy-3-methylpentanoate <=> (S)-3-Methyl-2-oxopentanoic acid. (R)-2,3-Dihydroxy-3-methylpentanoate <=> (S)-3-Methyl-2-oxopentanoic acid + H2O (R05070, EC 4.2.1.9). Catalysed by dihydroxy-acid dehydratase: GOY17_16250.
10) (S)-3-Methyl-2-oxopentanoic acid <=> L-Isoleucine. L-Isoleucine + 2-Oxoglutarate <=> (S)-3-Methyl-2-oxopentanoic acid + L-Glutamate (R02199, EC 2.6.1.42). Catalysed by branched-chain amino acid aminotransferase: GOY17_15215, GOY17_16270.

[Histidine biosynthesis, PRPP => histidine (module M00026, complete in this genome)]
1) 5-Phospho-alpha-D-ribose 1-diphosphate <=> 1-(5-Phospho-D-ribosyl)-ATP. 1-(5-Phospho-D-ribosyl)-ATP + Diphosphate <=> ATP + 5-Phospho-alpha-D-ribose 1-diphosphate (R01071, EC 2.4.2.17). Catalysed by ATP phosphoribosyltransferase: GOY17_12090.
2) 1-(5-Phospho-D-ribosyl)-ATP <=> Phosphoribosyl-AMP. 1-(5-Phospho-D-ribosyl)-ATP + H2O <=> Phosphoribosyl-AMP + Diphosphate (R04035, EC 3.6.1.31). Catalysed by phosphoribosyl-AMP cyclohydrolase / phosphoribosyl-ATP pyrophosphohydrolase: GOY17_12055.
3) Phosphoribosyl-AMP <=> 5-(5-Phospho-D-ribosylaminoformimino)-1-(5-phosphoribosyl)-imidazole-4-carboxamide. Phosphoribosyl-AMP + H2O <=> 5-(5-Phospho-D-ribosylaminoformimino)-1-(5-phosphoribosyl)-imidazole-4-carboxamide (R04037, EC 3.5.4.19). Catalysed by phosphoribosyl-AMP cyclohydrolase / phosphoribosyl-ATP pyrophosphohydrolase: GOY17_12055.
4) 5-(5-Phospho-D-ribosylaminoformimino)-1-(5-phosphoribosyl)-imidazole-4-carboxamide <=> N-(5'-Phospho-D-1'-ribulosylformimino)-5-amino-1-(5''-phospho-D-ribosyl)-4-imidazolecarboxamide (R04640, EC 5.3.1.16). Catalysed by phosphoribosylformimino-5-aminoimidazole carboxamide ribotide isomerase: hisA (GOY17_12065).
5) N-(5'-Phospho-D-1'-ribulosylformimino)-5-amino-1-(5''-phospho-D-ribosyl)-4-imidazolecarboxamide <=> D-erythro-1-(Imidazol-4-yl)glycerol 3-phosphate. N-(5'-Phospho-D-1'-ribulosylformimino)-5-amino-1-(5''-phospho-D-ribosyl)-4-imidazolecarboxamide + L-Glutamine <=> D-erythro-1-(Imidazol-4-yl)glycerol 3-phosphate + 1-(5'-Phosphoribosyl)-5-amino-4-imidazolecarboxamide + L-Glutamate (R04558, EC 4.3.2.10). Catalysed by imidazole glycerol-phosphate synthase subunit HisF: hisF (GOY17_12060); imidazole glycerol-phosphate synthase subunit HisH: hisH (GOY17_12070).
6) D-erythro-1-(Imidazol-4-yl)glycerol 3-phosphate <=> 3-(Imidazol-4-yl)-2-oxopropyl phosphate. D-erythro-1-(Imidazol-4-yl)glycerol 3-phosphate <=> 3-(Imidazol-4-yl)-2-oxopropyl phosphate + H2O (R03457, EC 4.2.1.19). Catalysed by imidazoleglycerol-phosphate dehydratase / histidinol-phosphatase: hisB (GOY17_12075).
7) 3-(Imidazol-4-yl)-2-oxopropyl phosphate <=> L-Histidinol phosphate. L-Histidinol phosphate + 2-Oxoglutarate <=> 3-(Imidazol-4-yl)-2-oxopropyl phosphate + L-Glutamate (R03243, EC 2.6.1.9). Catalysed by histidinol-phosphate aminotransferase: GOY17_11035, GOY17_12080.
8) L-Histidinol phosphate <=> L-Histidinol. L-Histidinol phosphate + H2O <=> L-Histidinol + Orthophosphate (R03013, EC 3.1.3.15). Catalysed by imidazoleglycerol-phosphate dehydratase / histidinol-phosphatase: hisB.
9) L-Histidinol <=> L-Histidinal. L-Histidinol + NAD+ <=> L-Histidinal + NADH + H+ (R03012, EC 1.1.1.23). Catalysed by histidinol dehydrogenase: hisD (GOY17_12085).
10) L-Histidinal <=> L-Histidine. L-Histidinal + H2O + NAD+ <=> L-Histidine + NADH + H+ (R01163, EC 1.1.1.23). Catalysed by histidinol dehydrogenase: hisD.

[Heme biosynthesis, plants and bacteria, glutamate => heme (module M00121, complete in this genome)]
1) L-Glutamate <=> L-Glutamyl-tRNA(Glu). tRNA(Glu) + L-Glutamate + ATP <=> L-Glutamyl-tRNA(Glu) + Diphosphate + AMP (R05578, EC 6.1.1.17). Catalysed by glutamyl-tRNA synthetase: gltX (GOY17_05345).
2) L-Glutamyl-tRNA(Glu) <=> (S)-4-Amino-5-oxopentanoate. L-Glutamyl-tRNA(Glu) + NADPH + H+ <=> (S)-4-Amino-5-oxopentanoate + tRNA(Glu) + NADP+ (R04109, EC 1.2.1.70). Catalysed by glutamyl-tRNA reductase: GOY17_04840.
3) (S)-4-Amino-5-oxopentanoate <=> 5-Aminolevulinate. 5-Aminolevulinate <=> (S)-4-Amino-5-oxopentanoate (R02272, EC 5.4.3.8). Catalysed by glutamate-1-semialdehyde 2,1-aminomutase: hemL (GOY17_16110).
4) 5-Aminolevulinate <=> Porphobilinogen. 2 5-Aminolevulinate <=> Porphobilinogen + 2 H2O (R00036, EC 4.2.1.24). Catalysed by porphobilinogen synthase: hemB (GOY17_01075).
5) Porphobilinogen <=> Hydroxymethylbilane. 4 Porphobilinogen + H2O <=> Hydroxymethylbilane + 4 Ammonia (R00084, EC 2.5.1.61). Catalysed by hydroxymethylbilane synthase: hemC (GOY17_02060).
6) Hydroxymethylbilane <=> Uroporphyrinogen III. Hydroxymethylbilane <=> Uroporphyrinogen III + H2O (R03165, EC 4.2.1.75). Catalysed by uroporphyrinogen-III synthase: GOY17_18260.
7) Uroporphyrinogen III <=> Coproporphyrinogen III. Uroporphyrinogen III <=> Coproporphyrinogen III + 4 CO2 (R03197, EC 4.1.1.37). Catalysed by uroporphyrinogen decarboxylase: GOY17_14825.
8) Coproporphyrinogen III <=> Protoporphyrinogen IX. Coproporphyrinogen III + Oxygen <=> Protoporphyrinogen IX + 2 CO2 + 2 H2O (R03220, EC 1.3.3.3). Catalysed by coproporphyrinogen III oxidase: hemF (GOY17_01250). Alternatively: Coproporphyrinogen III + 2 S-Adenosyl-L-methionine <=> Protoporphyrinogen IX + 2 CO2 + 2 L-Methionine + 2 5'-Deoxyadenosine (R06895, EC 1.3.98.3). Catalysed by oxygen-independent coproporphyrinogen III oxidase: hemN (GOY17_02975), hemN (GOY17_09540).
9) Protoporphyrinogen IX => Protoporphyrin. Protoporphyrinogen IX + 3 Acceptor <=> Protoporphyrin + 3 Reduced acceptor (R12605, EC 1.3.99.-). Catalysed by protoporphyrinogen IX oxidase: GOY17_13635.
10) Protoporphyrin <=> Heme. Protoporphyrin + Fe2+ <=> Heme + 2 H+ (R00310, EC 4.98.1.1). Catalysed by protoporphyrin/coproporphyrin ferrochelatase: GOY17_00525.

[Riboflavin biosynthesis, plants and bacteria, GTP => riboflavin/FMN/FAD (module M00125, complete in this genome)]
1) GTP <=> 2,5-Diamino-6-(5-phospho-D-ribosylamino)pyrimidin-4(3H)-one. GTP + 4 H2O <=> Formate + 2,5-Diamino-6-(5-phospho-D-ribosylamino)pyrimidin-4(3H)-one + 2 Orthophosphate (R00425, EC 3.5.4.25). Catalysed by 3,4-dihydroxy 2-butanone 4-phosphate synthase / GTP cyclohydrolase II: ribB (GOY17_03790).
2) 2,5-Diamino-6-(5-phospho-D-ribosylamino)pyrimidin-4(3H)-one <=> 5-Amino-6-(5'-phosphoribosylamino)uracil. 2,5-Diamino-6-(5-phospho-D-ribosylamino)pyrimidin-4(3H)-one + H2O <=> 5-Amino-6-(5'-phosphoribosylamino)uracil + Ammonia (R03459, EC 3.5.4.26). Catalysed by diaminohydroxyphosphoribosylaminopyrimidine deaminase / 5-amino-6-(5-phosphoribosylamino)uracil reductase: ribD (GOY17_03775).
3) 5-Amino-6-(5'-phosphoribosylamino)uracil <=> 5-Amino-6-(5'-phospho-D-ribitylamino)uracil. 5-Amino-6-(5'-phospho-D-ribitylamino)uracil + NADP+ <=> 5-Amino-6-(5'-phosphoribosylamino)uracil + NADPH + H+ (R03458, EC 1.1.1.193). Catalysed by diaminohydroxyphosphoribosylaminopyrimidine deaminase / 5-amino-6-(5-phosphoribosylamino)uracil reductase: ribD.
4) 5-Amino-6-(5'-phospho-D-ribitylamino)uracil <=> 5-Amino-6-(1-D-ribitylamino)uracil. 5-Amino-6-(5'-phospho-D-ribitylamino)uracil + H2O <=> 5-Amino-6-(1-D-ribitylamino)uracil + Orthophosphate (R07280, EC 3.1.3.104). Catalysed by FMN hydrolase / 5-amino-6-(5-phospho-D-ribitylamino)uracil phosphatase: GOY17_02340.
5) New starting compound: D-Ribulose 5-phosphate <=> L-3,4-Dihydroxybutan-2-one 4-phosphate. D-Ribulose 5-phosphate <=> L-3,4-Dihydroxybutan-2-one 4-phosphate + Formate (R07281, EC 4.1.99.12). Catalysed by 3,4-dihydroxy 2-butanone 4-phosphate synthase / GTP cyclohydrolase II: ribB.
6) 5-Amino-6-(1-D-ribitylamino)uracil + L-3,4-Dihydroxybutan-2-one 4-phosphate <=> 6,7-Dimethyl-8-(D-ribityl)lumazine. 5-Amino-6-(1-D-ribitylamino)uracil + L-3,4-Dihydroxybutan-2-one 4-phosphate <=> 6,7-Dimethyl-8-(D-ribityl)lumazine + 2 H2O + Orthophosphate (R04457, EC 2.5.1.78). Catalysed by 6,7-dimethyl-8-ribityllumazine synthase: GOY17_03795.
7) 6,7-Dimethyl-8-(D-ribityl)lumazine <=> Riboflavin. 2 6,7-Dimethyl-8-(D-ribityl)lumazine <=> Riboflavin + 5-Amino-6-(1-D-ribitylamino)uracil (R00066, EC 2.5.1.9). Catalysed by riboflavin synthase: GOY17_03785.
8) Riboflavin <=> FMN. ATP + Riboflavin <=> ADP + FMN (R00549, EC 2.7.1.26). Catalysed by riboflavin kinase / FMN adenylyltransferase: GOY17_06455.
9) FMN <=> FAD. ATP + FMN <=> Diphosphate + FAD (R00161, EC 2.7.7.2). Catalysed by riboflavin kinase / FMN adenylyltransferase: GOY17_06455.

[Siroheme biosynthesis, glutamyl-tRNA => siroheme (module M00846, complete in this genome)]
1) L-Glutamyl-tRNA(Glu) <=> (S)-4-Amino-5-oxopentanoate. Reaction R04109 (GOY17_04840), as in step 2 of module M00121.
2) (S)-4-Amino-5-oxopentanoate <=> 5-Aminolevulinate. Reaction R02272 (hemL), as in step 3 of module M00121.
3) 5-Aminolevulinate <=> Porphobilinogen. Reaction R00036 (hemB), as in step 4 of module M00121.
4) Porphobilinogen <=> Hydroxymethylbilane. Reaction R00084 (hemC), as in step 5 of module M00121.
5) Hydroxymethylbilane <=> Uroporphyrinogen III. Reaction R03165 (GOY17_18260), as in step 6 of module M00121.
6) Uroporphyrinogen III <=> Precorrin 2. 2 S-Adenosyl-L-methionine + Uroporphyrinogen III <=> 2 S-Adenosyl-L-homocysteine + Precorrin 2 (R03194, EC 2.1.1.107). Catalysed by uroporphyrin-III C-methyltransferase / precorrin-2 dehydrogenase / sirohydrochlorin ferrochelatase: cobA (GOY17_14575); uroporphyrin-III C-methyltransferase: GOY17_18255.
7) Precorrin 2 <=> Sirohydrochlorin. Precorrin 2 + NAD+ <=> Sirohydrochlorin + NADH + H+ (R03947, EC 1.3.1.76). Catalysed by uroporphyrin-III C-methyltransferase / precorrin-2 dehydrogenase / sirohydrochlorin ferrochelatase: cobA.
8) Sirohydrochlorin <=> Siroheme. Siroheme + 2 H+ <=> Fe2+ + Sirohydrochlorin (R02864, EC 4.99.1.4). Catalysed by uroporphyrin-III C-methyltransferase / precorrin-2 dehydrogenase / sirohydrochlorin ferrochelatase: cobA.

[Shikimate pathway, phosphoenolpyruvate + erythrose-4P => chorismate (module M00022, complete in this genome)]
1) Phosphoenolpyruvate + D-Erythrose 4-phosphate <=> 2-Dehydro-3-deoxy-D-arabino-heptonate 7-phosphate. Phosphoenolpyruvate + D-Erythrose 4-phosphate + H2O <=> 2-Dehydro-3-deoxy-D-arabino-heptonate 7-phosphate + Orthophosphate (R01826, EC 2.5.1.54). Catalysed by 3-deoxy-7-phosphoheptulonate synthase: GOY17_05110.
2) 2-Dehydro-3-deoxy-D-arabino-heptonate 7-phosphate <=> 3-Dehydroquinate. 2-Dehydro-3-deoxy-D-arabino-heptonate 7-phosphate <=> 3-Dehydroquinate + Orthophosphate (R03083, EC 4.2.3.4). Catalysed by 3-dehydroquinate synthase: GOY17_14815.
3) 3-Dehydroquinate <=> 3-Dehydroshikimate. 3-Dehydroquinate <=> 3-Dehydroshikimate + H2O (R03084, EC 4.2.1.10). Catalysed by 3-dehydroquinate dehydratase II: aroQ (GOY17_16425).
4) 3-Dehydroshikimate <=> Shikimate. Shikimate + NADP+ <=> 3-Dehydroshikimate + NADPH + H+ (R02413, EC 1.1.1.25). Catalysed by shikimate dehydrogenase: aroE (GOY17_01055).
5) Shikimate <=> Shikimate 3-phosphate. ATP + Shikimate <=> ADP + Shikimate 3-phosphate (R02412, EC 2.7.1.71). Catalysed by shikimate kinase: aroK (GOY17_14810).
6) Shikimate 3-phosphate <=> 5-O-(1-Carboxyvinyl)-3-phosphoshikimate. Phosphoenolpyruvate + Shikimate 3-phosphate <=> Orthophosphate + 5-O-(1-Carboxyvinyl)-3-phosphoshikimate (R03460, EC 2.5.1.19). Catalysed by 3-phosphoshikimate 1-carboxyvinyltransferase: aroA (GOY17_11030).
7) 5-O-(1-Carboxyvinyl)-3-phosphoshikimate <=> Chorismate. 5-O-(1-Carboxyvinyl)-3-phosphoshikimate <=> Chorismate + Orthophosphate (R01714, EC 4.2.3.5). Catalysed by chorismate synthase: aroC (GOY17_07010).

[Tryptophan biosynthesis, chorismate => tryptophan (module M00023, complete in this genome)]
1) Chorismate <=> Anthranilate. Chorismate + Ammonia <=> Anthranilate + Pyruvate + H2O (R00985, EC 4.1.3.27). Catalysed by anthranilate synthase component I: GOY17_03280; anthranilate synthase component II: GOY17_03305. Alternatively: Chorismate + L-Glutamine <=> Anthranilate + Pyruvate + L-Glutamate (R00986, EC 4.1.3.27). Catalysed by anthranilate synthase component I: GOY17_03280; anthranilate synthase component II: GOY17_03305.
2) Anthranilate <=> N-(5-Phospho-D-ribosyl)anthranilate. N-(5-Phospho-D-ribosyl)anthranilate + Diphosphate <=> Anthranilate + 5-Phospho-alpha-D-ribose 1-diphosphate (R01073, EC 2.4.2.18). Catalysed by anthranilate phosphoribosyltransferase: trpD (GOY17_03310).
3) N-(5-Phospho-D-ribosyl)anthranilate <=> 1-(2-Carboxyphenylamino)-1-deoxy-D-ribulose 5-phosphate (R03509, EC 5.3.1.24). Catalysed by phosphoribosylanthranilate isomerase: GOY17_07040.
4) 1-(2-Carboxyphenylamino)-1-deoxy-D-ribulose 5-phosphate <=> Indoleglycerol phosphate. 1-(2-Carboxyphenylamino)-1-deoxy-D-ribulose 5-phosphate <=> Indoleglycerol phosphate + CO2 + H2O (R03508, EC 4.1.1.48). Catalysed by indole-3-glycerol phosphate synthase: trpC (GOY17_03320).
5) Indoleglycerol phosphate <=> L-Tryptophan. L-Serine + Indoleglycerol phosphate <=> L-Tryptophan + D-Glyceraldehyde 3-phosphate + H2O (R02722, EC 4.2.1.20). Catalysed by tryptophan synthase alpha chain: GOY17_07055; tryptophan synthase beta chain: trpB (GOY17_07050).

[Glyoxylate cycle (module M00012, complete in this genome)]
1) Acetyl-CoA + Oxaloacetate <=> Citrate. Citrate + CoA <=> Acetyl-CoA + H2O + Oxaloacetate (R00351, EC 2.3.3.1, 2.3.3.5). Catalysed by citrate synthase: GOY17_15900; 2-methylcitrate synthase: prpC (GOY17_05155).
2) Citrate <=> cis-Aconitate. Citrate <=> cis-Aconitate + H2O (R01325, EC 4.2.1.3). Catalysed by aconitate hydratase: acnA (GOY17_10485); aconitate hydratase 2 / 2-methylisocitrate dehydratase: acnB (GOY17_10470).
3) cis-Aconitate <=> Isocitrate. Isocitrate <=> cis-Aconitate + H2O (R01900, EC 4.2.1.3). Catalysed by aconitate hydratase: acnA; aconitate hydratase 2 / 2-methylisocitrate dehydratase: acnB.
4) Isocitrate <=> Glyoxylate. Isocitrate <=> Succinate + Glyoxylate (R00479, EC 4.1.3.1). Catalysed by isocitrate/methylisocitrate lyase: aceA (GOY17_17985).
5) Acetyl-CoA + Glyoxylate <=> (S)-Malate. (S)-Malate + CoA <=> Acetyl-CoA + H2O + Glyoxylate (R00472, EC 2.3.3.9). Catalysed by malate synthase: GOY17_17990.
6) (S)-Malate <=> Oxaloacetate. (S)-Malate + NAD+ <=> Oxaloacetate + NADH + H+ (R00342, EC 1.1.1.37). Catalysed by malate dehydrogenase: GOY17_05140.

[Threonine biosynthesis, aspartate => homoserine => threonine (module M00018, complete in this genome)]
1) L-Aspartate <=> 4-Phospho-L-aspartate. ATP + L-Aspartate <=> ADP + 4-Phospho-L-aspartate (R00480, EC 2.7.2.4). Catalysed by bifunctional aspartokinase / homoserine dehydrogenase 1: thrA (GOY17_16230); bifunctional diaminopimelate decarboxylase / aspartate kinase: GOY17_14350.
2) 4-Phospho-L-aspartate <=> L-Aspartate 4-semialdehyde. L-Aspartate 4-semialdehyde + Orthophosphate + NADP+ <=> 4-Phospho-L-aspartate + NADPH + H+ (R02291, EC 1.2.1.11). Catalysed by aspartate-semialdehyde dehydrogenase: GOY17_07025.
3) L-Aspartate 4-semialdehyde <=> L-Homoserine. L-Homoserine + NAD+ <=> L-Aspartate 4-semialdehyde + NADH + H+ (R01773, EC 1.1.1.3). Catalysed by homoserine dehydrogenase: GOY17_14885; bifunctional aspartokinase / homoserine dehydrogenase 1: thrA. Alternatively: L-Homoserine + NADP+ <=> L-Aspartate 4-semialdehyde + NADPH + H+ (R01775, EC 1.1.1.3). Catalysed by homoserine dehydrogenase: GOY17_14885; bifunctional aspartokinase / homoserine dehydrogenase 1: thrA.
4) L-Homoserine <=> O-Phospho-L-homoserine. ATP + L-Homoserine <=> ADP + O-Phospho-L-homoserine (R01771, EC 2.7.1.39). Catalysed by homoserine kinase: GOY17_16235.
5) O-Phospho-L-homoserine <=> L-Threonine. O-Phospho-L-homoserine + H2O <=> L-Threonine + Orthophosphate (R01466, EC 4.2.3.1). Catalysed by threonine synthase: thrC (GOY17_16240), GOY17_16820.

[Pantothenate biosynthesis, valine/L-aspartate => pantothenate (module M00119, complete in this genome)]
1) L-Valine <=> 3-Methyl-2-oxobutanoic acid. Reaction R01214 (GOY17_15215, GOY17_16270), as in step 5 of module M00019.
2) 3-Methyl-2-oxobutanoic acid <=> 2-Dehydropantoate. 5,10-Methylenetetrahydrofolate + 3-Methyl-2-oxobutanoic acid + H2O <=> Tetrahydrofolate + 2-Dehydropantoate (R01226, EC 2.1.2.11). Catalysed by 3-methyl-2-oxobutanoate hydroxymethyltransferase: panB (GOY17_06820).
3) 2-Dehydropantoate <=> (R)-Pantoate. (R)-Pantoate + NADP+ <=> 2-Dehydropantoate + NADPH + H+ (R02472, EC 1.1.1.169). Catalysed by 2-dehydropantoate 2-reductase: panE (GOY17_18605).
4) New starting compound: L-Aspartate <=> beta-Alanine. L-Aspartate <=> beta-Alanine + CO2 (R00489, EC 4.1.1.11). Catalysed by aspartate 1-decarboxylase: GOY17_06830.
5) (R)-Pantoate + beta-Alanine <=> Pantothenate. ATP + (R)-Pantoate + beta-Alanine <=> AMP + Diphosphate + Pantothenate (R02473, EC 6.3.2.1). Catalysed by pantoate--beta-alanine ligase: GOY17_06825.

[Leucine biosynthesis, 2-oxoisovalerate => 2-oxoisocaproate (module M00432, complete in this genome)]
1) 3-Methyl-2-oxobutanoic acid + Acetyl-CoA <=> alpha-Isopropylmalate. alpha-Isopropylmalate + CoA <=> Acetyl-CoA + 3-Methyl-2-oxobutanoic acid + H2O (R01213, EC 2.3.3.13). Catalysed by 2-isopropylmalate synthase: GOY17_16280.
2) alpha-Isopropylmalate <=> (2R,3S)-3-Isopropylmalate. alpha-Isopropylmalate <=> 2-Isopropylmaleate + H2O (R03968, EC 4.2.1.33). Catalysed by 3-isopropylmalate/(R)-2-methylmalate dehydratase large subunit: leuC (GOY17_16285); 3-isopropylmalate/(R)-2-methylmalate dehydratase small subunit: leuD (GOY17_16290). Then: (2R,3S)-3-Isopropylmalate <=> 2-Isopropylmaleate + H2O (R04001, EC 4.2.1.33). Catalysed by 3-isopropylmalate/(R)-2-methylmalate dehydratase large subunit: leuC; 3-isopropylmalate/(R)-2-methylmalate dehydratase small subunit: leuD.
3) (2R,3S)-3-Isopropylmalate => 4-Methyl-2-oxopentanoate. (2R,3S)-3-Isopropylmalate + NAD+ <=> (2S)-2-Isopropyl-3-oxosuccinate + NADH + H+ (R04426, EC 1.1.1.85). Catalysed by 3-isopropylmalate dehydrogenase: leuB (GOY17_16295). Then: 4-Methyl-2-oxopentanoate + CO2 <=> (2S)-2-Isopropyl-3-oxosuccinate (R01652). Non-enzymatic.

[dTDP-L-Rha biosynthesis, Glc-1P => dTDP-L-Rha (module M00793, complete in this genome)]
1) D-Glucose 1-phosphate <=> dTDP-glucose. dTTP + D-Glucose 1-phosphate <=> Diphosphate + dTDP-glucose (R02328, EC 2.7.7.24). Catalysed by glucose-1-phosphate thymidylyltransferase: rfbA (GOY17_14305).
2) dTDP-glucose <=> dTDP-4-oxo-6-deoxy-D-glucose. dTDP-glucose <=> dTDP-4-oxo-6-deoxy-D-glucose + H2O (R06513, EC 4.2.1.46). Catalysed by dTDP-glucose 4,6-dehydratase: rfbB (GOY17_14310).
3) dTDP-4-oxo-6-deoxy-D-glucose <=> dTDP-4-dehydro-beta-L-rhamnose (R06514, EC 5.1.3.13). Catalysed by dTDP-4-dehydrorhamnose 3,5-epimerase: rfbC (GOY17_14300).
4) dTDP-4-dehydro-beta-L-rhamnose <=> dTDP-L-rhamnose. dTDP-L-rhamnose + NADP+ <=> dTDP-4-dehydro-beta-L-rhamnose + NADPH + H+ (R02777, EC 1.1.1.133). Catalysed by dTDP-4-dehydrorhamnose reductase: rfbD (GOY17_14295).

[Ubiquinone biosynthesis, prokaryotes, chorismate (+ polyprenyl-PP) => ubiquinol (module M00117, partly present)]
1) Chorismate <=> 4-Hydroxybenzoate. 4-Hydroxybenzoate + Pyruvate <=> Chorismate (R01302, EC 4.1.3.40). Catalysed by chorismate lyase / 3-hydroxybenzoate synthase: GOY17_01120.
2) 4-Hydroxybenzoate + all-trans-Polyprenyl diphosphate <=> 4-Hydroxy-3-polyprenylbenzoate. all-trans-Polyprenyl diphosphate + 4-Hydroxybenzoate <=> 4-Hydroxy-3-polyprenylbenzoate + Diphosphate (R05000, EC 2.5.1.39). Catalysed by 4-hydroxybenzoate polyprenyltransferase: GOY17_00365.
3) 4-Hydroxy-3-polyprenylbenzoate <=> 2-Polyprenylphenol. 2-Polyprenylphenol + CO2 <=> 4-Hydroxy-3-polyprenylbenzoate (R04985, EC 4.1.1.98). Catalysed by 4-hydroxy-3-polyprenylbenzoate decarboxylase: GOY17_09480.
4) 2-Polyprenylphenol <=> 2-Polyprenyl-6-hydroxyphenol. Reaction R08768. No gene is listed for this step.
5) 2-Polyprenyl-6-hydroxyphenol <=> 2-Polyprenyl-6-methoxyphenol. 2-Polyprenyl-6-hydroxyphenol + S-Adenosyl-L-methionine <=> 2-Polyprenyl-6-methoxyphenol + S-Adenosyl-L-homocysteine (R08769, EC 2.1.1.222). Catalysed by 2-polyprenyl-6-hydroxyphenyl methylase / 3-demethylubiquinone-9 3-methyltransferase: ubiG (GOY17_12250).
6) 2-Polyprenyl-6-methoxyphenol <=> 2-Methoxy-6-all-trans-polyprenyl-1,4-benzoquinol. 2-Polyprenyl-6-methoxyphenol + Oxygen <=> 2-Methoxy-6-all-trans-polyprenyl-1,4-benzoquinol + H2O (R12658, EC 1.14.13.-). Catalysed by 2-octaprenyl-6-methoxyphenol hydroxylase: ubiH (GOY17_04565).
7) 2-Methoxy-6-all-trans-polyprenyl-1,4-benzoquinol <=> 5-Methoxy-2-methyl-3-(all-trans-polyprenyl)benzene-1,4-diol. S-Adenosyl-L-methionine + 2-Methoxy-6-all-trans-polyprenyl-1,4-benzoquinol <=> S-Adenosyl-L-homocysteine + 5-Methoxy-2-methyl-3-(all-trans-polyprenyl)benzene-1,4-diol (R09737, EC 2.1.1.201). Catalysed by demethylmenaquinone methyltransferase / 2-methoxy-6-polyprenyl-1,4-benzoquinol methylase: ubiE (GOY17_02195).
8) 5-Methoxy-2-methyl-3-(all-trans-polyprenyl)benzene-1,4-diol <=> 3-Demethylubiquinol. 5-Methoxy-2-methyl-3-(all-trans-polyprenyl)benzene-1,4-diol + Reduced acceptor + Oxygen <=> 3-Demethylubiquinol + Acceptor + H2O (R12067, EC 1.14.99.60). Catalysed by 3-demethoxyubiquinol 3-hydroxylase: GOY17_04570; 3-demethoxyubiquinol 3-hydroxylase: coq7 (GOY17_03350), GOY17_11800.
9) 3-Demethylubiquinol <=> Ubiquinol. S-Adenosyl-L-methionine + 3-Demethylubiquinol <=> S-Adenosyl-L-homocysteine + Ubiquinol (R12657, EC 2.1.1.64). Catalysed by 2-polyprenyl-6-hydroxyphenyl methylase / 3-demethylubiquinone-9 3-methyltransferase: ubiG.

[C5 isoprenoid biosynthesis, non-mevalonate pathway (module M00096, partly present)]
1) D-Glyceraldehyde 3-phosphate + Pyruvate <=> 1-Deoxy-D-xylulose 5-phosphate. Pyruvate + D-Glyceraldehyde 3-phosphate <=> 1-Deoxy-D-xylulose 5-phosphate + CO2 (R05636, EC 2.2.1.7). Catalysed by 1-deoxy-D-xylulose-5-phosphate synthase: GOY17_13875.
2) 1-Deoxy-D-xylulose 5-phosphate <=> 2-C-Methyl-D-erythritol 4-phosphate. 2-C-Methyl-D-erythritol 4-phosphate + NADP+ <=> 1-Deoxy-D-xylulose 5-phosphate + NADPH + H+ (R05688, EC 1.1.1.267). Catalysed by 1-deoxy-D-xylulose-5-phosphate reductoisomerase: GOY17_06070.
3) 2-C-Methyl-D-erythritol 4-phosphate <=> 4-(Cytidine 5'-diphospho)-2-C-methyl-D-erythritol. 2-C-Methyl-D-erythritol 4-phosphate + CTP <=> 4-(Cytidine 5'-diphospho)-2-C-methyl-D-erythritol + Diphosphate (R05633, EC 2.7.7.60). Catalysed by 2-C-methyl-D-erythritol 4-phosphate cytidylyltransferase: GOY17_05610.
4) 4-(Cytidine 5'-diphospho)-2-C-methyl-D-erythritol <=> 2-Phospho-4-(cytidine 5'-diphospho)-2-C-methyl-D-erythritol. 4-(Cytidine 5'-diphospho)-2-C-methyl-D-erythritol + ATP <=> 2-Phospho-4-(cytidine 5'-diphospho)-2-C-methyl-D-erythritol + ADP (R05634, EC 2.7.1.148). Catalysed by 4-diphosphocytidyl-2-C-methyl-D-erythritol kinase: ispE (GOY17_04855).
5) 2-Phospho-4-(cytidine 5'-diphospho)-2-C-methyl-D-erythritol <=> 2-C-Methyl-D-erythritol 2,4-cyclodiphosphate. 2-Phospho-4-(cytidine 5'-diphospho)-2-C-methyl-D-erythritol <=> 2-C-Methyl-D-erythritol 2,4-cyclodiphosphate + CMP (R05637, EC 4.6.1.12). Catalysed by 2-C-methyl-D-erythritol 2,4-cyclodiphosphate synthase: ispF (GOY17_05615).
